One subsystem of AGORA2 Escherichia coli MS 145 7, a genome-scale metabolic model of Escherichia coli MS 145 7, version 2.01: 29 reactions and 40 genes.

1. 4-amino-4-deoxychorismate synthase, EC 2.6.1.85
   chorismate + L-glutamine -> 4-amino-4-deoxychorismate + L-glutamate  (cytosol)
   Genes: 679204.3.1339_22.peg or 679204.3.1764_21.peg

2. 4-aminobenzoate synthase, EC 4.1.3.38
   4-amino-4-deoxychorismate -> 4-Aminobenzoate + proton + Pyruvate  (cytosol)
   Genes: 679204.3.3649.peg

3. dihydropteroate synthase, EC 2.5.1.15
   2-Amino-4-hydroxy-6-hydroxymethyl-7,8-dihydropteridine + 4-Aminobenzoate -> Dihydropteroate + Water  (cytosol)
   Genes: (WP_000764731.1 or HMPREF9348_RS20315) or WP_000445231.1

4. dihydrofolate synthase, EC 6.3.2.12
   ATP + Dihydropteroate + L-glutamate -> ADP + 7,8-Dihydrofolate + proton + hydrogenphosphate  (cytosol)
   Genes: 679204.3.349_11_19.peg

5. dihydrofolate reductase, EC 1.5.1.3
   7,8-Dihydrofolate + Nicotinamide adenine dinucleotide phosphate <-> Folate + Nicotinamide adenine dinucleotide phosphate - reduced  (cytosol)
   Genes: HMPREF9348_RS22070 or (WP_000781810.1 or HMPREF9348_RS27630 or HMPREF9348_RS02035 or HMPREF9348_RS10180 or WP_000624375.1)

6. Dihydrofolate Reductase, EC 1.5.1.3
   7,8-Dihydrofolate + proton + Nicotinamide adenine dinucleotide phosphate - reduced <-> Nicotinamide adenine dinucleotide phosphate + 5,6,7,8-Tetrahydrofolate  (cytosol)
   Genes: 679204.3.3158_12.peg or 679204.3.3159_12.peg or 679204.3.4939_12.peg or 679204.3.5309_12.peg

7. 5-Formyltetrahydrofolate:L-glutamate N-formiminotransferase
   5-formyltetrahydrofolate(2-) + L-glutamate <-> proton + N-Formyl-L-glutamate + 5,6,7,8-Tetrahydrofolate  (cytosol)
   Genes: WP_000004432.1 or HMPREF9348_RS16675

8. TetrahydrofolateL-glutamate gamma-ligase (ADP-forming), EC 6.3.2.17
   ATP + L-glutamate + 5,6,7,8-Tetrahydrofolate -> ADP + proton + hydrogenphosphate + Tetrahydrofolyl-[Glu](2)  (cytosol)
   Genes: 679204.3.349_11_19.peg

9. Glutamate formiminotransferase (EC 2.1.2.5) @ Glutamate formyltransferase
   5-Formiminotetrahydrofolate + L-glutamate <-> N-Formimidoyl-L-glutamate + proton + 5,6,7,8-Tetrahydrofolate  (cytosol)
   Genes: HMPREF9348_RS16675 or WP_000004432.1

10. Glycine Cleavage System, EC 2.1.2.10
   Glycine + Nicotinamide adenine dinucleotide + 5,6,7,8-Tetrahydrofolate -> Carbon dioxide + 5,10-Methylenetetrahydrofolate + Nicotinamide adenine dinucleotide - reduced + Ammonium  (cytosol)
   Genes: HMPREF9348_RS17205 or WP_001028614.1 or WP_000173474.1

11. methylenetetrahydrofolate reductase NADPH2, EC 1.5.1.20
   5-Methyltetrahydrofolate + Nicotinamide adenine dinucleotide phosphate <-> 2 proton + 5,10-Methylenetetrahydrofolate + Nicotinamide adenine dinucleotide phosphate - reduced  (cytosol)
   Genes: WP_000007523.1 or HMPREF9348_RS05150

12. Methylenetetrahydrofolate Dehydrogenase (NADP), EC 1.5.1.5
   5,10-Methylenetetrahydrofolate + Nicotinamide adenine dinucleotide phosphate <-> 5,10-Methenyltetrahydrofolate + Nicotinamide adenine dinucleotide phosphate - reduced  (cytosol)
   Genes: HMPREF9348_RS05030 and HMPREF9348_RS05030

13. aminomethyltransferase
   5-formyltetrahydrofolate(2-) + proton <-> Water + 5,10-Methenyltetrahydrofolate  (cytosol)
   Genes: WP_001028614.1 or WP_000173474.1 or HMPREF9348_RS17205

14. Methenyltetrahydrofolate Cyclohydrolase, EC 3.5.4.9
   Water + 5,10-Methenyltetrahydrofolate <-> 10-Formyltetrahydrofolate + proton  (cytosol)
   Genes: HMPREF9348_RS05030 and HMPREF9348_RS05030

15. Folylpolyglutamate Synthetase (10Fthf), EC 6.3.2.17
   10-Formyltetrahydrofolate + ATP + 4 L-glutamate -> 10-formyltetrahydrofolate-[Glu](5) + ADP + 3 Water + proton + hydrogenphosphate  (cytosol)
   Genes: HMPREF9348_RS22815 and HMPREF9348_RS22815

16. formyltetrahydrofolate deformylase, EC 3.5.1.10
   10-Formyltetrahydrofolate + Water -> Formate + proton + 5,6,7,8-Tetrahydrofolate  (cytosol)
   Genes: HMPREF9348_RS17785 or WP_000555849.1

17. rxn03005
   N2-Formyl-N1-(5-phospho-D-ribosyl)glycinamide + 2 proton + 5,6,7,8-Tetrahydrofolate <-> N1-(5-Phospho-D-ribosyl)glycinamide + Water + 5,10-Methenyltetrahydrofolate  (cytosol)
   Genes: HMPREF9348_RS17205 or WP_001028614.1 or WP_000173474.1

18. dihydropteroate synthase, EC 2.5.1.15
   2-Amino-4-hydroxy-6-hydroxymethyl-7,8-dihydropteridine diphosphate + 4-Aminobenzoate -> Dihydropteroate + Diphosphate  (cytosol)
   Genes: 679204.3.5289.peg or 679204.3.911.peg

19. alkaline phosphatase (Dihydroneopterin), EC 3.1.3.1
   7,8-dihydroneopterin 3-triphosphate(4-) + 3 Water -> Dihydroneopterin + 2 proton + 3 hydrogenphosphate  (cytosol)
   Genes: WP_001297128.1 or HMPREF9348_RS15190

20. dihydroneopterin aldolase, EC 4.1.2.25
   Dihydroneopterin -> 2-Amino-4-hydroxy-6-hydroxymethyl-7,8-dihydropteridine + glycolaldehyde  (cytosol)
   Genes: 679204.3.781_7.peg

21. 2-amino-4-hydroxy-6-hydroxymethyldihydropteridine diphosphokinase, EC 2.7.6.3
   2-Amino-4-hydroxy-6-hydroxymethyl-7,8-dihydropteridine + ATP -> 2-Amino-4-hydroxy-6-hydroxymethyl-7,8-dihydropteridine diphosphate + AMP + proton  (cytosol)
   Genes: 679204.3.3443.peg

22. Meso-diaminopimelate D-dehydrogenase, EC 1.4.1.16
   meso-2,6-Diaminoheptanedioate + Water + Nicotinamide adenine dinucleotide phosphate <-> proton + L-2-Amino-6-oxopimelate + Nicotinamide adenine dinucleotide phosphate - reduced + Ammonium  (cytosol)
   Genes: 679204.3.1041.peg

23. Dihydroneopterin triphosphate pyrophosphatase, EC 3.6.1.-
   7,8-dihydroneopterin 3-triphosphate(4-) + Water -> Dihydroneopterin monophosphate + proton + Diphosphate  (cytosol)

24. Dihydroneopterin monophosphate dephosphorylase, EC 3.6.1.-
   Dihydroneopterin monophosphate + Water -> Dihydroneopterin + hydrogenphosphate  (cytosol)

25. 5-Formethyltetrahydrofolate Cyclo-Ligase, EC 6.3.3.2
   5-formyltetrahydrofolate(2-) + ATP -> ADP + 5,10-Methenyltetrahydrofolate + hydrogenphosphate  (cytosol)
   Genes: WP_000192748.1 or HMPREF9348_RS19285

26. GTP 7, 8-8, 9-Dihydrolase, EC 3.5.4.16
   GTP + Water -> Formamidopyrimidine nucleoside triphosphate  (cytosol)
   Genes: HMPREF9348_RS23555 or (WP_001065695.1 or HMPREF9348_RS11260)

27. Formamidopyrimidine Nucleoside Triphosphate 7, 8-8, 9-Dihydrolase, EC 3.5.4.16
   Formamidopyrimidine nucleoside triphosphate + Water -> 2,5-Diaminopyrimidine nucleoside triphosphate + Formate + proton  (cytosol)
   Genes: HMPREF9348_RS23555 or (WP_001065695.1 or HMPREF9348_RS11260)

28. GTP 7, 8-8, 9-Dihydrolase, EC 3.5.4.16
   2,5-Diaminopyrimidine nucleoside triphosphate -> 2,5-Diamino-6-(5-triphosphoryl-3,4-trihydroxy-2-oxopentyl)- amino-4-oxopyrimidine  (cytosol)
   Genes: HMPREF9348_RS23555 or (HMPREF9348_RS11260 or WP_001065695.1)

29. 2-Amino-4-Hydroxy-6- (Erythro-1, 2, 3-Trihydroxypropyl) Dihydropteridine Triphosphate 7, 8-8, 9-Dihydrolase, EC 3.5.4.16
   7,8-dihydroneopterin 3-triphosphate(4-) + Water -> 2,5-Diamino-6-(5-triphosphoryl-3,4-trihydroxy-2-oxopentyl)- amino-4-oxopyrimidine  (cytosol)
   Genes: HMPREF9348_RS23555 or (HMPREF9348_RS11260 or WP_001065695.1)

Genes: WP_000004432.1, HMPREF9348_RS16675, 679204.3.3649.peg, 679204.3.1339_22.peg, 679204.3.1764_21.peg, WP_001297128.1, HMPREF9348_RS15190, 679204.3.1041.peg, HMPREF9348_RS22070, WP_000781810.1, HMPREF9348_RS27630, HMPREF9348_RS02035, HMPREF9348_RS10180, WP_000624375.1, 679204.3.3158_12.peg, 679204.3.3159_12.peg, 679204.3.4939_12.peg, 679204.3.5309_12.peg, 679204.3.349_11_19.peg, 679204.3.781_7.peg, WP_000764731.1, HMPREF9348_RS20315, WP_000445231.1, 679204.3.5289.peg, 679204.3.911.peg, WP_001028614.1, WP_000173474.1, HMPREF9348_RS17205, HMPREF9348_RS22815, WP_000192748.1, HMPREF9348_RS19285, HMPREF9348_RS17785, WP_000555849.1, 679204.3.3443.peg, WP_000007523.1, HMPREF9348_RS05150, HMPREF9348_RS05030, HMPREF9348_RS23555, WP_001065695.1, HMPREF9348_RS11260

Subsystem: Folate metabolism